One subsystem of 2014_05_09_dde_model (marichards/methanococcus), a genome-scale metabolic model of an organism or community that the file does not name: 9 reactions and 8 genes.
The model file names no subsystems; reactions are grouped by the subsystem or pathway that their identifiers have in BiGG, VMH, KEGG or MetaCyc, so a group may be only a fragment of its pathway.

1. 3-Carboxy-3-hydroxy-4-methylpentanoate 3-methyl-2-oxobutanoate-lyase, EC 2.3.3.13, 4.1.3.12
   Acetyl-CoA + H2O + 3-Methyl-2-oxobutanoate -> H + CoA + 2-Isopropylmalate  (cytosol)
   Genes: mmp1063

2. 2-Isopropylmalate hydro-lyase, EC 4.2.1.33
   2-Isopropylmalate <-> H2O + 2-Isopropylmaleate  (cytosol)
   Genes: mmp136 or mmp1149

3. 3-Isopropylmalate hydro-lyase, EC 4.2.1.33
   3-Isopropylmalate <-> H2O + 2-Isopropylmaleate  (cytosol)
   Genes: mmp01149 and mmp0136

4. (R)-2,3-Dihydroxy-3-methylpentanoate hydro-lyase, EC 4.2.1.9
   2_3-Dihydroxy-3-methylvalerate -> H2O + 3MOP  (cytosol)
   Genes: mmp0318

5. 3-Isopropylmalate:NAD+ oxidoreductase, EC 1.1.1.85
   NAD + 3-Isopropylmalate <-> H + NADH + 2-isopropyl-3-oxosuccinate  (cytosol)
   Genes: mmp0539

6. 2-Oxo-4-methyl-3-carboxypentanoate decarboxylation
   H + 2-isopropyl-3-oxosuccinate -> CO2 + 4MOP  (cytosol)

7. (R)-2,3-Dihydroxy-3-methylpentanoate:NADP+ oxidoreductase, EC 1.1.1.86
   NADP + 2_3-Dihydroxy-3-methylvalerate <-> H + NADPH + R-3-Hydroxy-3-methyl-2-oxopentanoate  (cytosol)
   Genes: mmp0654

8. (S)-2-Aceto-2-hydroxybutanoate:NADP+ oxidoreductase (isomerizing), EC 1.1.1.86, 5.4.99.3
   2-Aceto-2-hydroxybutanoate <-> R-3-Hydroxy-3-methyl-2-oxopentanoate  (cytosol)
   Genes: mmp0654

9. (R)-2,3-Dihydroxy-3-methylbutanoate:NADP+ oxidoreductase, EC 1.1.1.86
   NADP + 2_3-Dihydroxy-isovalerate <-> H + NADPH + 2-Oxo-3-hydroxyisovalerate  (cytosol)
   Genes: mmp0654

Genes: mmp1063, mmp0318, mmp0539, mmp0654, mmp136, mmp1149, mmp01149, mmp0136

Subsystem: Valine, leucine and isoleucine biosynthesis